One subsystem of Lactobacillus helveticus CIRM-BIA 103 (Tjmoutinho/Lactobacillus), a genome-scale metabolic model of Lactobacillus helveticus: 4 reactions and 2 genes.
The model file names no subsystems; reactions are grouped by the subsystem or pathway that their identifiers have in BiGG, VMH, KEGG or MetaCyc, so a group may be only a fragment of its pathway.

reaction | equation | compartment | EC | gene rule | PMID
Palmitoyl-CoA:retinol O-acyltransferase | Palmitoyl-CoA + Retinol <-> CoA + Retinol palmitate | cytosol | 2.3.1.76 | 1226332_._3_._peg_._398 | -
Acyl-CoA:retinol O-acyltransferase | Retinol + Acyl-CoA <-> CoA + H+ + Retinyl ester | cytosol | 2.3.1.76 | 1226332_._3_._peg_._398 | -
Retinol:NAD+ oxidoreductase | NAD + Retinol <-> NADH + H+ + Retinal | cytosol | 1.1.1.1, 1.1.1.105 | 1226332_._3_._peg_._1232 | -
Palmitoyl-CoA:retinol O-acyltransferase | Palmitoyl-CoA + 11-cis-Retinol <-> CoA + 11-cis-Retinyl palmitate | cytosol | 2.3.1.76 | 1226332_._3_._peg_._398 | -

Subsystem: Retinol metabolism